Glycerophospholipid metabolism in an organism or community that the file does not name
Subsystem of SRR9220737.asm1 (Gibbons-Lab/2021_microbiome_course_data), a genome-scale metabolic model of an organism or community that the file does not name. It holds 88 reactions and 8 genes.
The model file names no subsystems; reactions are grouped by the subsystem or pathway that their identifiers have in BiGG, VMH, KEGG or MetaCyc, so a group may be only a fragment of its pathway.

reaction | equation | compartment | EC | gene rule | PMID
2-acyl-glycerophospho-ethanolamine acyltransferase (n-C12:0) | 2-Acyl-sn-glycero-3-phosphoethanolamine (n-C12:0) + ATP + Dodecanoate (n-C12:0) -> AMP + Phosphatidylethanolamine (didodecanoyl, n-C12:0) + Diphosphate | cytosol | - | k141_17_98 | -
2-acyl-glycerophospho-ethanolamine acyltransferase (n-C14:0) | 2-Acyl-sn-glycero-3-phosphoethanolamine (n-C14:0) + ATP + Tetradecanoate (n-C14:0) -> AMP + Phosphatidylethanolamine (ditetradecanoyl, n-C14:0) + Diphosphate | cytosol | - | k141_17_98 | -
2-acyl-glycerophospho-ethanolamine acyltransferase (n-C16:0) | 2-Acyl-sn-glycero-3-phosphoethanolamine (n-C16:0) + ATP + Hexadecanoate (n-C16:0) -> AMP + Phosphatidylethanolamine (dihexadecanoyl, n-C16:0) + Diphosphate | cytosol | 2.3.1.40 | k141_17_98 | -
2-acyl-glycerophospho-ethanolamine acyltransferase (n-C18:0) | 2-Acyl-sn-glycero-3-phosphoethanolamine (n-C18:0) + ATP + Octadecanoate (n-C18:0) -> AMP + Phosphatidylethanolamine (dioctadecanoyl, n-C18:0) + Diphosphate | cytosol | 2.3.1.40 | k141_17_98 | -
2-acyl-glycerophospho-ethanolamine acyltransferase (n-C18:1) | 2-Acyl-sn-glycero-3-phosphoethanolamine (n-C18:1) + ATP + Octadecenoate (n-C18:1) -> AMP + Phosphatidylethanolamine (dioctadec-11-enoyl, n-C18:1) + Diphosphate | cytosol | - | k141_17_98 | -
2-acyl-glycerophospho-glycerol acyltransferase (n-C12:0) | 2-Acyl-sn-glycero-3-phosphoglycerol (n-C12:0) + ATP + Dodecanoate (n-C12:0) -> AMP + Phosphatidylglycerol (didodecanoyl, n-C12:0) + Diphosphate | cytosol | - | k141_17_98 | -
2-acyl-glycerophospho-glycerol acyltransferase (n-C14:0) | 2-Acyl-sn-glycero-3-phosphoglycerol (n-C14:0) + ATP + Tetradecanoate (n-C14:0) -> AMP + Phosphatidylglycerol (ditetradecanoyl, n-C14:0) + Diphosphate | cytosol | - | k141_17_98 | -
2-acyl-glycerophospho-glycerol acyltransferase (n-C16:0) | 2-Acyl-sn-glycero-3-phosphoglycerol (n-C16:0) + ATP + Hexadecanoate (n-C16:0) -> AMP + Phosphatidylglycerol (dihexadecanoyl, n-C16:0) + Diphosphate | cytosol | - | k141_17_98 | -
Cardiolipin synthase (n-C16:0) | 2 Phosphatidylglycerol (dihexadecanoyl, n-C16:0) <-> Cardiolipin (tetrahexadecanoyl, n-C16:0) + Glycerol | cytosol | - | - | -
CLS | CDP-1,2-dihexadecanoylglycerol + Phosphatidylglycerol (dihexadecanoyl, n-C16:0) <-> Cardiolipin (tetrahexadecanoyl, n-C16:0) + CMP + H+ | cytosol | - | - | -
2-acyl-glycerophospho-glycerol acyltransferase (n-C18:0) | 2-Acyl-sn-glycero-3-phosphoglycerol (n-C18:0) + ATP + Octadecanoate (n-C18:0) -> AMP + Phosphatidylglycerol (dioctadecanoyl, n-C18:0) + Diphosphate | cytosol | - | k141_17_98 | -
2-acyl-glycerophospho-glycerol acyltransferase (n-C18:1) | 2-Acyl-sn-glycero-3-phosphoglycerol (n-C18:1) + ATP + Octadecenoate (n-C18:1) -> AMP + Phosphatidylglycerol (dioctadec-11-enoyl, n-C18:1) + Diphosphate | cytosol | - | k141_17_98 | -
Diacylglycerol kinase (n-C14:0) | 1,2-Diacyl-sn-glycerol (ditetradecanoyl, n-C14:0) + ATP -> ADP + H+ + 1,2-ditetradecanoyl-sn-glycerol 3-phosphate | cytosol | - | - | -
CDP-diacylglycerol synthetase (n-C14:0) | CTP + H+ + 1,2-ditetradecanoyl-sn-glycerol 3-phosphate -> CDP-1,2-ditetradecanoylglycerol + Diphosphate | cytosol | 2.7.7.41 | k141_33_474 | -
Phosphatidylglycerol synthase (n-C14:0) | CDP-1,2-ditetradecanoylglycerol + Glycerol 3-phosphate -> CMP + H+ + Phosphatidylglycerophosphate (ditetradecanoyl, n-C14:0) | cytosol | - | k141_30_115 or k141_33_463 | -
Diacylglycerol kinase (n-C14:1) | 1,2-Diacyl-sn-glycerol (ditetradec-7-enoyl, n-C14:1) + ATP -> ADP + H+ + 1,2-ditetradec-7-enoyl-sn-glycerol 3-phosphate | cytosol | - | - | -
CDP-diacylglycerol synthetase (n-C14:1) | CTP + H+ + 1,2-ditetradec-7-enoyl-sn-glycerol 3-phosphate -> CDP-1,2-ditetradec-7-enoylglycerol + Diphosphate | cytosol | 2.7.7.41 | k141_33_474 | -
Phosphatidylglycerol synthase (n-C14:1) | CDP-1,2-ditetradec-7-enoylglycerol + Glycerol 3-phosphate -> CMP + H+ + Phosphatidylglycerophosphate (ditetradec-7-enoyl, n-C14:1) | cytosol | - | k141_30_115 or k141_33_463 | -
Diacylglycerol kinase (n-C16:0) | 1,2-Diacyl-sn-glycerol (dihexadecanoyl, n-C16:0) + ATP -> ADP + H+ + 1,2-dihexadecanoyl-sn-glycerol 3-phosphate | cytosol | 2.7.1.107 | - | -
CDP-diacylglycerol synthetase (n-C16:0) | CTP + H+ + 1,2-dihexadecanoyl-sn-glycerol 3-phosphate -> CDP-1,2-dihexadecanoylglycerol + Diphosphate | cytosol | 2.7.7.41 | k141_33_474 | -
CDP-Diacylglycerol pyrophostatase (n-C16:0) | CDP-1,2-dihexadecanoylglycerol + H2O -> CMP + 2 H+ + 1,2-dihexadecanoyl-sn-glycerol 3-phosphate | cytosol | 3.6.1.26 | - | -
Phosphatidylglycerol synthase (n-C16:0) | CDP-1,2-dihexadecanoylglycerol + Glycerol 3-phosphate -> CMP + H+ + Phosphatidylglycerophosphate (dihexadecanoyl, n-C16:0) | cytosol | 2.7.8.5 | k141_30_115 or k141_33_463 | -
Phosphatidylglycerol phosphate phosphatase (n-C16:0) | H2O + Phosphatidylglycerophosphate (dihexadecanoyl, n-C16:0) -> Phosphatidylglycerol (dihexadecanoyl, n-C16:0) + Phosphate | cytosol | 3.1.3.27 | k141_6_35 | -
Diacylglycerol kinase (n-C16:1) | 1,2-Diacyl-sn-glycerol (dihexadec-9-enoyl, n-C16:1) + ATP -> ADP + H+ + 1,2-dihexadec-9-enoyl-sn-glycerol 3-phosphate | cytosol | - | - | -
CDP-diacylglycerol synthetase (n-C16:1) | CTP + H+ + 1,2-dihexadec-9-enoyl-sn-glycerol 3-phosphate -> CDP-1,2-dihexadec-9-enoylglycerol + Diphosphate | cytosol | 2.7.7.41 | k141_33_474 | -
Phosphatidylglycerol synthase (n-C16:1) | CDP-1,2-dihexadec-9-enoylglycerol + Glycerol 3-phosphate -> CMP + H+ + Phosphatidylglycerophosphate (dihexadec-9-enoyl, n-C16:1) | cytosol | 2.7.8.5 | k141_30_115 or k141_33_463 | -
Diacylglycerol kinase (n-C18:0) | 1,2-Diacyl-sn-glycerol (dioctadecanoyl, n-C18:0) + ATP -> ADP + H+ + 1,2-dioctadecanoyl-sn-glycerol 3-phosphate | cytosol | - | - | -
CDP-diacylglycerol synthetase (n-C18:0) | CTP + H+ + 1,2-dioctadecanoyl-sn-glycerol 3-phosphate -> CDP-1,2-dioctadecanoylglycerol + Diphosphate | cytosol | 2.7.7.41 | k141_33_474 | -
Phosphatidylglycerol synthase (n-C18:0) | CDP-1,2-dioctadecanoylglycerol + Glycerol 3-phosphate -> CMP + H+ + Phosphatidylglycerophosphate (dioctadecanoyl, n-C18:0) | cytosol | 2.7.8.5 | k141_30_115 or k141_33_463 | -
Diacylglycerol kinase (n-C18:1) | 1,2-Diacyl-sn-glycerol (dioctadec-11-enoyl, n-C18:1) + ATP -> ADP + H+ + 1,2-dioctadec-11-enoyl-sn-glycerol 3-phosphate | cytosol | - | - | -
CDP-diacylglycerol synthetase (n-C18:1) | CTP + H+ + 1,2-dioctadec-11-enoyl-sn-glycerol 3-phosphate -> CDP-1,2-dioctadec-11-enoylglycerol + Diphosphate | cytosol | 2.7.7.41 | k141_33_474 | -
Phosphatidylglycerol synthase (n-C18:1) | CDP-1,2-dioctadec-11-enoylglycerol + Glycerol 3-phosphate -> CMP + H+ + Phosphatidylglycerophosphate (dioctadec-11-enoyl, n-C18:1) | cytosol | 2.7.8.5 | k141_30_115 or k141_33_463 | -
Glycerol 3 phosphate dehydrogenase  NAD | Dihydroxyacetone phosphate + H+ + NADH <-> Glycerol 3-phosphate + NAD+ | cytosol | 1.1.1.8, 1.1.1.94 | k141_22_245 | -
Glycerol-3-phosphate acyltransferase (C12:0) | Dodecanoyl-ACP (n-C12:0ACP) + Glycerol 3-phosphate -> 1-dodecanoyl-sn-glycerol 3-phosphate + Acyl carrier protein | cytosol | 2.3.1.15 | - | -
1-tetradecanoyl-sn-glycerol 3-phosphate O-acyltransferase (n-C12:0) | 1-dodecanoyl-sn-glycerol 3-phosphate + Dodecanoyl-ACP (n-C12:0ACP) -> Acyl carrier protein + 1,2-didodecanoyl-sn-glycerol 3-phosphate | cytosol | 2.3.1.51 | k141_30_125 | -
CDP-diacylglycerol synthetase (n-C12:0) | CTP + H+ + 1,2-didodecanoyl-sn-glycerol 3-phosphate -> CDP-1,2-didodecanoylglycerol + Diphosphate | cytosol | 2.7.7.41 | k141_33_474 | -
Phosphatidylglycerol synthase (n-C12:0) | CDP-1,2-didodecanoylglycerol + Glycerol 3-phosphate -> CMP + H+ + Phosphatidylglycerophosphate (didodecanoyl, n-C12:0) | cytosol | 2.7.8.5 | k141_30_115 or k141_33_463 | -
Glycerol-3-phosphate acyltransferase (C14:1) | Glycerol 3-phosphate + Cis-tetradec-7-enoyl-[acyl-carrier protein] (n-C14:1) -> 1-tetradec-7-enoyl-sn-glycerol 3-phosphate + Acyl carrier protein | cytosol | 2.3.1.15 | - | -
1-tetradec-7-enoyl-sn-glycerol 3-phosphate O-acyltransferase (n-C14:1) | 1-tetradec-7-enoyl-sn-glycerol 3-phosphate + Cis-tetradec-7-enoyl-[acyl-carrier protein] (n-C14:1) -> Acyl carrier protein + 1,2-ditetradec-7-enoyl-sn-glycerol 3-phosphate | cytosol | 2.3.1.51 | k141_30_125 | -
Glycerol-3-phosphate acyltransferase (C16:1) | Glycerol 3-phosphate + Cis-hexadec-9-enoyl-[acyl-carrier protein] (n-C16:1) -> 1-hexadec-9-enoyl-sn-glycerol 3-phosphate + Acyl carrier protein | cytosol | 2.3.1.15 | - | -
1-hexadec-7-enoyl-sn-glycerol 3-phosphate O-acyltransferase (n-C16:1) | 1-hexadec-9-enoyl-sn-glycerol 3-phosphate + Cis-hexadec-9-enoyl-[acyl-carrier protein] (n-C16:1) -> Acyl carrier protein + 1,2-dihexadec-9-enoyl-sn-glycerol 3-phosphate | cytosol | 2.3.1.51 | k141_30_125 | -
Glycerophosphodiester phosphodiesterase (Glycerophosphocholine) | Sn-Glycero-3-phosphocholine + H2O -> Choline + Glycerol 3-phosphate + H+ | cytosol | 3.1.4.2, 3.1.4.46 | k141_22_182 | -
Glycerophosphodiester phosphodiesterase (Glycerophosphoethanolamine) | Sn-Glycero-3-phosphoethanolamine + H2O -> Ethanolamine + Glycerol 3-phosphate + H+ | cytosol | 3.1.4.2, 3.1.4.46 | k141_22_182 | -
Glycerophosphodiester phosphodiesterase (Glycerophosphoinositol) | Sn-Glycero-3-phospho-1-inositol + H2O -> Glycerol 3-phosphate + H+ + Myo-Inositol | cytosol | 3.1.4.44 | k141_22_182 | -
Lysophospholipase L2 (2-acylglycerophosphoglycerol, n-C14:1) | 2-Acyl-sn-glycero-3-phosphoglycerol (n-C14:1) + H2O -> Glycerophosphoglycerol + H+ + Tetradecenoate (n-C14:1) | cytosol | - | - | -
Glycerophosphodiester phosphodiesterase (Glycerophosphoglycerol) | Glycerophosphoglycerol + H2O -> Glycerol 3-phosphate + Glycerol + H+ | cytosol | 3.1.4.46 | k141_22_182 | -
2-acyl-glycerophospho-ethanolamine acyltransferase (n-C14:1) | 2-Acyl-sn-glycero-3-phosphoethanolamine (n-C14:1) + ATP + Tetradecenoate (n-C14:1) -> AMP + Phosphatidylethanolamine (ditetradec-7-enoyl, n-C14:1) + Diphosphate | cytosol | - | k141_17_98 | -
2-acyl-glycerophospho-glycerol acyltransferase (n-C14:1) | 2-Acyl-sn-glycero-3-phosphoglycerol (n-C14:1) + ATP + Tetradecenoate (n-C14:1) -> AMP + Phosphatidylglycerol (ditetradec-7-enoyl, n-C14:1) + Diphosphate | cytosol | - | k141_17_98 | -
Lysophospholipase L2 (2-acylglycerophosphoglycerol, n-C16:1) | 2-Acyl-sn-glycero-3-phosphoglycerol (n-C16:1) + H2O -> Glycerophosphoglycerol + H+ + Hexadecenoate (n-C16:1) | cytosol | - | - | -
2-acyl-glycerophospho-ethanolamine acyltransferase (n-C16:1) | 2-Acyl-sn-glycero-3-phosphoethanolamine (n-C16:1) + ATP + Hexadecenoate (n-C16:1) -> AMP + Phosphatidylethanolamine (dihexadec-9enoyl, n-C16:1) + Diphosphate | cytosol | - | k141_17_98 | -
2-acyl-glycerophospho-glycerol acyltransferase (n-C16:1) | 2-Acyl-sn-glycero-3-phosphoglycerol (n-C16:1) + ATP + Hexadecenoate (n-C16:1) -> AMP + Phosphatidylglycerol (dihexadec-9-enoyl, n-C16:1) + Diphosphate | cytosol | - | k141_17_98 | -
Phosphatidate phosphatase (periplasmic, n-C14:1) | H2O + 1,2-ditetradec-7-enoyl-sn-glycerol 3-phosphate -> 1,2-Diacyl-sn-glycerol (ditetradec-7-enoyl, n-C14:1) + Phosphate | periplasm | - | - | -
Phosphatidate phosphatase (periplasmic, n-C16:0) | H2O + 1,2-dihexadecanoyl-sn-glycerol 3-phosphate -> 1,2-Diacyl-sn-glycerol (dihexadecanoyl, n-C16:0) + Phosphate | periplasm | 3.1.3.4 | - | -
Phosphatidate phosphatase (periplasmic, n-C16:1) | H2O + 1,2-dihexadec-9-enoyl-sn-glycerol 3-phosphate -> 1,2-Diacyl-sn-glycerol (dihexadec-9-enoyl, n-C16:1) + Phosphate | periplasm | - | - | -
Phosphatidylglycerol phosphate phosphatase (periplasm, n-C14:0) | H2O + Phosphatidylglycerophosphate (didodecanoyl, n-C12:0) -> Phosphatidylglycerol (didodecanoyl, n-C12:0) + Phosphate | periplasm | 3.1.3.27 | - | -
Phospholipase A1 (phosphatidylglycerol, n-C12:0) (periplasm) | H2O + Phosphatidylglycerol (didodecanoyl, n-C12:0) -> 2-Acyl-sn-glycero-3-phosphoglycerol (n-C12:0) + Dodecanoate (n-C12:0) + H+ | periplasm | - | - | -
Phospholipase A2 (phosphatidylglycerol, n-C12:0) (periplasm) | H2O + Phosphatidylglycerol (didodecanoyl, n-C12:0) -> 1-Acyl-sn-glycero-3-phosphoglycerol (n-C12:0) + Dodecanoate (n-C12:0) + H+ | periplasm | - | - | -
Lysophospholipase L1 (2-acylglycerophosphoglycerol, n-C12:0) (periplasm) | 1-Acyl-sn-glycero-3-phosphoglycerol (n-C12:0) + H2O -> Dodecanoate (n-C12:0) + Glycerophosphoglycerol + H+ | periplasm | - | - | -
Phosphatidylglycerol phosphate phosphatase (periplasm, n-C14:0) | H2O + Phosphatidylglycerophosphate (ditetradecanoyl, n-C14:0) -> Phosphatidylglycerol (ditetradecanoyl, n-C14:0) + Phosphate | periplasm | - | - | -
Cardiolipin synthase (periplasmic, n-C14:0) | 2 Phosphatidylglycerol (ditetradecanoyl, n-C14:0) <-> Cardiolipin (tetratetradecanoyl, n-C14:0) + Glycerol | periplasm | - | - | -
Cardiolipin hydrolase (periplasm, n-C14:0) | Cardiolipin (tetratetradecanoyl, n-C14:0) + H2O -> H+ + 1,2-ditetradecanoyl-sn-glycerol 3-phosphate + Phosphatidylglycerol (ditetradecanoyl, n-C14:0) | periplasm | - | - | -
Phosphatidate phosphatase (periplasmic, n-C14:0) | H2O + 1,2-ditetradecanoyl-sn-glycerol 3-phosphate -> 1,2-Diacyl-sn-glycerol (ditetradecanoyl, n-C14:0) + Phosphate | periplasm | - | - | -
Phospholipase A1 (phosphatidylglycerol, n-C14:0) (periplasm) | H2O + Phosphatidylglycerol (ditetradecanoyl, n-C14:0) -> 2-Acyl-sn-glycero-3-phosphoglycerol (n-C14:0) + H+ + Tetradecanoate (n-C14:0) | periplasm | - | - | -
Cardiolipin synthase (periplasmic, n-C18:0) | 2 Phosphatidylglycerol (dioctadecanoyl, n-C18:0) <-> Cardiolipin (tetraoctadecanoyl, n-C18:0) + Glycerol | periplasm | - | - | -
Cardiolipin hydrolase (periplasm, n-C18:0) | Cardiolipin (tetraoctadecanoyl, n-C18:0) + H2O -> H+ + 1,2-dioctadecanoyl-sn-glycerol 3-phosphate + Phosphatidylglycerol (dioctadecanoyl, n-C18:0) | periplasm | - | - | -
Phosphatidate phosphatase (periplasmic, n-C18:0) | H2O + 1,2-dioctadecanoyl-sn-glycerol 3-phosphate -> 1,2-Diacyl-sn-glycerol (dioctadecanoyl, n-C18:0) + Phosphate | periplasm | - | - | -
Phospholipase A1 (phosphatidylglycerol, n-C18:0) (periplasm) | H2O + Phosphatidylglycerol (dioctadecanoyl, n-C18:0) -> 2-Acyl-sn-glycero-3-phosphoglycerol (n-C18:0) + H+ + Octadecanoate (n-C18:0) | periplasm | - | - | -
Cardiolipin synthase (periplasmic, n-C18:1) | 2 Phosphatidylglycerol (dioctadec-11-enoyl, n-C18:1) <-> Cardiolipin (tetraoctadec-11-enoyl, n-C18:1) + Glycerol | periplasm | - | - | -
Cardiolipin hydrolase (periplasm, n-C18:1) | Cardiolipin (tetraoctadec-11-enoyl, n-C18:1) + H2O -> H+ + 1,2-dioctadec-11-enoyl-sn-glycerol 3-phosphate + Phosphatidylglycerol (dioctadec-11-enoyl, n-C18:1) | periplasm | - | - | -
Phosphatidate phosphatase (periplasmic, n-C18:1) | H2O + 1,2-dioctadec-11-enoyl-sn-glycerol 3-phosphate -> 1,2-Diacyl-sn-glycerol (dioctadec-11-enoyl, n-C18:1) + Phosphate | periplasm | - | - | -
Phospholipase A1 (phosphatidylglycerol, n-C18:1) (periplasm) | H2O + Phosphatidylglycerol (dioctadec-11-enoyl, n-C18:1) -> 2-Acyl-sn-glycero-3-phosphoglycerol (n-C18:1) + H+ + Octadecenoate (n-C18:1) | periplasm | - | - | -
Phosphatidylglycerol phosphate phosphatase (periplasm, n-C14:1) | H2O + Phosphatidylglycerophosphate (ditetradec-7-enoyl, n-C14:1) -> Phosphatidylglycerol (ditetradec-7-enoyl, n-C14:1) + Phosphate | periplasm | - | - | -
Phospholipase A1 (phosphatidylglycerol, n-C14:1) (periplasm) | H2O + Phosphatidylglycerol (ditetradec-7-enoyl, n-C14:1) -> 2-Acyl-sn-glycero-3-phosphoglycerol (n-C14:1) + H+ + Tetradecenoate (n-C14:1) | periplasm | - | - | -
Phosphatidylglycerol phosphate phosphatase (periplasm, n-C16:0) | H2O + Phosphatidylglycerophosphate (dihexadecanoyl, n-C16:0) -> Phosphatidylglycerol (dihexadecanoyl, n-C16:0) + Phosphate | periplasm | 3.1.3.27 | - | -
Phospholipase A1 (phosphatidylglycerol, n-C16:0) (periplasm) | H2O + Phosphatidylglycerol (dihexadecanoyl, n-C16:0) -> 2-Acyl-sn-glycero-3-phosphoglycerol (n-C16:0) + H+ + Hexadecanoate (n-C16:0) | periplasm | - | - | -
Phosphatidylglycerol phosphate phosphatase (periplasm, n-C16:1) | H2O + Phosphatidylglycerophosphate (dihexadec-9-enoyl, n-C16:1) -> Phosphatidylglycerol (dihexadec-9-enoyl, n-C16:1) + Phosphate | periplasm | 3.1.3.27 | - | -
Phospholipase A1 (phosphatidylglycerol, n-C16:1) (periplasm) | H2O + Phosphatidylglycerol (dihexadec-9-enoyl, n-C16:1) -> 2-Acyl-sn-glycero-3-phosphoglycerol (n-C16:1) + H+ + Hexadecenoate (n-C16:1) | periplasm | - | - | -
Phosphatidylglycerol phosphate phosphatase (periplasm, n-C18:0) | H2O + Phosphatidylglycerophosphate (dioctadecanoyl, n-C18:0) -> Phosphatidylglycerol (dioctadecanoyl, n-C18:0) + Phosphate | periplasm | 3.1.3.27 | - | -
Phosphatidylglycerol phosphate phosphatase (periplasm, n-C18:1) | H2O + Phosphatidylglycerophosphate (dioctadec-11-enoyl, n-C18:1) -> Phosphatidylglycerol (dioctadec-11-enoyl, n-C18:1) + Phosphate | periplasm | 3.1.3.27 | - | -
Phospholipase A1 (phosphatidylethanolamine, n-C12:0) (periplasm) | H2O + Phosphatidylethanolamine (didodecanoyl, n-C12:0) -> 2-Acyl-sn-glycero-3-phosphoethanolamine (n-C12:0) + Dodecanoate (n-C12:0) + H+ | periplasm | - | - | -
Phospholipase A1 (phosphatidylethanolamine, n-C14:0) (periplasm) | H2O + Phosphatidylethanolamine (ditetradecanoyl, n-C14:0) -> 2-Acyl-sn-glycero-3-phosphoethanolamine (n-C14:0) + H+ + Tetradecanoate (n-C14:0) | periplasm | - | - | -
Phospholipase A1 (phosphatidylethanolamine, n-C14:1) (periplasm) | H2O + Phosphatidylethanolamine (ditetradec-7-enoyl, n-C14:1) -> 2-Acyl-sn-glycero-3-phosphoethanolamine (n-C14:1) + H+ + Tetradecenoate (n-C14:1) | periplasm | - | - | -
Phospholipase A1 (phosphatidylethanolamine, n-C16:0) (periplasm) | H2O + Phosphatidylethanolamine (dihexadecanoyl, n-C16:0) -> 2-Acyl-sn-glycero-3-phosphoethanolamine (n-C16:0) + H+ + Hexadecanoate (n-C16:0) | periplasm | 3.1.1.32 | - | -
Phospholipase A1 (phosphatidylethanolamine, n-C16:1) (periplasm) | H2O + Phosphatidylethanolamine (dihexadec-9enoyl, n-C16:1) -> 2-Acyl-sn-glycero-3-phosphoethanolamine (n-C16:1) + H+ + Hexadecenoate (n-C16:1) | periplasm | - | - | -
Phospholipase A1 (phosphatidylethanolamine, n-C18:0) (periplasm) | H2O + Phosphatidylethanolamine (dioctadecanoyl, n-C18:0) -> 2-Acyl-sn-glycero-3-phosphoethanolamine (n-C18:0) + H+ + Octadecanoate (n-C18:0) | periplasm | 3.1.1.32 | - | -
Phospholipase A1 (phosphatidylethanolamine, n-C18:1) (periplasm) | H2O + Phosphatidylethanolamine (dioctadec-11-enoyl, n-C18:1) -> 2-Acyl-sn-glycero-3-phosphoethanolamine (n-C18:1) + H+ + Octadecenoate (n-C18:1) | periplasm | - | - | -
Phospholipase A2 (phosphatidate, n-C12:0) (periplasm) | H2O + 1,2-didodecanoyl-sn-glycerol 3-phosphate -> 1-dodecanoyl-sn-glycerol 3-phosphate + Dodecanoate (n-C12:0) + H+ | periplasm | 3.1.1.4 | - | -
Lysophospholipase L1 (2-acylglycerophosphotidate, n-C12:0) (periplasm) | 1-dodecanoyl-sn-glycerol 3-phosphate + H2O -> Dodecanoate (n-C12:0) + Glycerol 3-phosphate + H+ | periplasm | 3.1.1.5 | - | -